One subsystem of NtL1_transposed_filled_constrained (YahyaFarooqi/AntiGEM), a genome-scale metabolic model of Bacillus subtilis subsp. subtilis str. 168: 17 reactions and 10 genes.
The model file names no subsystems; reactions are grouped by the subsystem or pathway that their identifiers have in BiGG, VMH, KEGG or MetaCyc, so a group may be only a fragment of its pathway.

1. Acetyl-CoA C-acyltransferase (butanoyl-CoA) (r), EC 2.3.1.9, 2.3.1.16
   Acetyl-CoA + Butanoyl-CoA => 3-Oxohexanoyl-CoA + Coenzyme A  (cytosol)
   Genes: fadA

2. 3-hydroxyacyl-CoA dehydrogenase (3-oxohexanoyl-CoA), EC 1.1.1.35, 1.1.1.211
   3-Oxohexanoyl-CoA + H+ + Nicotinamide adenine dinucleotide - reduced => (S)-3-Hydroxyhexanoyl-CoA + Nicotinamide adenine dinucleotide  (cytosol)
   Genes: fadN

3. 3-hydroxyacyl-CoA dehydratase (3-hydroxyhexanoyl-CoA), EC 4.2.1.17, 4.2.1.74
   (S)-3-Hydroxyhexanoyl-CoA => H2O + Trans-Hex-2-enoyl-CoA  (cytosol)
   Genes: fadB or ldeF

4. Acetyl-CoA C-acyltransferase (hexanoyl-CoA) (r), EC 2.3.1.9
   Acetyl-CoA + Hexanoyl-CoA (n-C6:0CoA) => 3-Oxooctanoyl-CoA + Coenzyme A  (cytosol)
   Genes: fadA

5. 3-hydroxyacyl-CoA dehydrogenase (3-oxooctanoyl-CoA), EC 1.1.1.35, 1.1.1.211
   3-Oxooctanoyl-CoA + H+ + Nicotinamide adenine dinucleotide - reduced => (S)-3-Hydroxyoctanoyl-CoA + Nicotinamide adenine dinucleotide  (cytosol)
   Genes: fadN

6. 3-hydroxyacyl-CoA dehydratase (3-hydroxyoctanoyl-CoA), EC 4.2.1.17, 4.2.1.74
   (S)-3-Hydroxyoctanoyl-CoA => H2O + Trans-Oct-2-enoyl-CoA  (cytosol)
   Genes: ldeF or fadB

7. Acetyl-CoA C-acyltransferase (octanoyl-CoA) (r), EC 2.3.1.9, 2.3.1.16
   Acetyl-CoA + Octanoyl-CoA (n-C8:0CoA) => 3-Oxodecanoyl-CoA + Coenzyme A  (cytosol)
   Genes: fadA

8. 3-hydroxyacyl-CoA dehydrogenase (3-oxodecanoyl-CoA), EC 1.1.1.35, 1.1.1.211
   3-Oxodecanoyl-CoA + H+ + Nicotinamide adenine dinucleotide - reduced => (S)-3-Hydroxydecanoyl-CoA + Nicotinamide adenine dinucleotide  (cytosol)
   Genes: fadN

9. 3-hydroxyacyl-CoA dehydratase (3-hydroxydecanoyl-CoA), EC 4.2.1.17, 4.2.1.74
   (S)-3-Hydroxydecanoyl-CoA => Trans-Dec-2-enoyl-CoA + H2O  (cytosol)
   Genes: ldeF or fadB

10. Acetyl-CoA C-acyltransferase (tetradecanoyl-CoA) (r), EC 2.3.1.9, 2.3.1.16, 2.3.1.155
   Acetyl-CoA + Tetradecanoyl-CoA (n-C14:0CoA) => 3-Oxohexadecanoyl-CoA + Coenzyme A  (cytosol)
   Genes: fadA

11. 3-hydroxyacyl-CoA dehydrogenase (3-oxohexadecanoyl-CoA), EC 1.1.1.35, 1.1.1.211
   3-Oxohexadecanoyl-CoA + H+ + Nicotinamide adenine dinucleotide - reduced => (S)-3-Hydroxyhexadecanoyl-CoA + Nicotinamide adenine dinucleotide  (cytosol)
   Genes: fadN

12. 3-hydroxyacyl-CoA dehydratase (3-hydroxyhexadecanoyl-CoA), EC 4.2.1.17, 4.2.1.74
   (S)-3-Hydroxyhexadecanoyl-CoA => H2O + Trans-Hexadec-2-enoyl-CoA  (cytosol)
   Genes: ldeF or fadB

13. Acetyl-CoA C-acetyltransferase, EC 2.3.1.9
   2 Acetyl-CoA => Acetoacetyl-CoA + Coenzyme A  (cytosol)
   Genes: mmgA

14. Acetyl-CoA carboxylase, EC 6.4.1.2
   Acetyl-CoA + ATP + Bicarbonate => ADP + H+ + Malonyl CoA + Phosphate  (cytosol)
   Genes: accA and accD and accB and accC and birA

15. 3-hydroxyacyl-CoA dehydrogenase (3-oxododecanoyl-CoA), EC 1.1.1.35, 1.1.1.211
   3-Oxododecanoyl-CoA + H+ + Nicotinamide adenine dinucleotide - reduced => (S)-3-Hydroxydodecanoyl-CoA + Nicotinamide adenine dinucleotide  (cytosol)
   Genes: fadN

16. 3-hydroxyacyl-CoA dehydrogenase (3-oxotetradecanoyl-CoA), EC 1.1.1.35, 1.1.1.211
   3-Oxotetradecanoyl-CoA + H+ + Nicotinamide adenine dinucleotide - reduced => (S)-3-Hydroxytetradecanoyl-CoA + Nicotinamide adenine dinucleotide  (cytosol)
   Genes: fadN

17. 3-hydroxyacyl-CoA dehydratase (3-hydroxytetradecanoyl-CoA), EC 4.2.1.17, 4.2.1.74
   (S)-3-Hydroxytetradecanoyl-CoA => H2O + Trans-Tetradec-2-enoyl-CoA  (cytosol)
   Genes: ldeF or fadB

Genes: fadA, mmgA, accA, accD, accB, accC, birA, fadN, fadB, ldeF

Subsystem: Membrane Lipid Metabolism